AGORA2 Escherichia coli KTE94: Transport, periplasmatic (part 6 of 6)
Organism: Escherichia coli KTE94
1135 reactions.

957. beta-glucuronidase reaction product export SCH 57871, periplasmatic (SCH_57871tepp)
   SCH 57871 [cytosol] => SCH 57871 [periplasm]

958. SCH 57871 diffusion extracellular to periplasm (SCH_57871tex)
   SCH 57871 [extracellular space] <=> SCH 57871 [periplasm]

959. selenite diffusion extracellular to periplasm (SELNItex)
   selenite [extracellular space] <=> selenite [periplasm]

960. selenate diffusion extracellular to periplasm (SELtex)
   selenate [extracellular space] <=> selenate [periplasm]

961. D-serine diffusion extracellular to periplasm (SER_Dtex)
   D-serine [extracellular space] <=> D-serine [periplasm]

962. d_Serine transport via proton symport, periplasmatic (DSERt2rpp)
   proton [periplasm] + D-serine [periplasm] <=> proton [cytosol] + D-serine [cytosol]

963. L-serine diffusion extracellular to periplasm (SER_Ltex)
   L-serine [extracellular space] <=> L-serine [periplasm]

964. Major Facilitator (Mfs) Tcdb:2.A.18.8.1, periplasmatic (r2471pp)
   proton [periplasm] + L-serine [periplasm] => proton [cytosol] + L-serine [cytosol]

965. Major Facilitator (Mfs) Tcdb:2.A.1.44.1, periplasmatic (r2526pp)
   L-serine [periplasm] <=> L-serine [cytosol]

966. Nw 1689 Acyl Glucuronide diffusion extracellular to periplasm (SFND_1689_GLCtex)
   Nw 1689 Acyl Glucuronide [extracellular space] <=> Nw 1689 Acyl Glucuronide [periplasm]

967. Glucuronate transport in via proton symport Nw 1689 Acyl Glucuronide, periplasmatic (SFND_1689_GLCt2pp)
   proton [periplasm] + Nw 1689 Acyl Glucuronide [periplasm] => proton [cytosol] + Nw 1689 Acyl Glucuronide [cytosol]

968. beta-glucuronidase reaction product export Nw 1689 (N-Dealkylated Safinamide), periplasmatic (SFND_1689tepp)
   Nw 1689 (N-Dealkylated Safinamide) [cytosol] => Nw 1689 (N-Dealkylated Safinamide) [periplasm]

969. Nw 1689 (N-Dealkylated Safinamide) diffusion extracellular to periplasm (SFND_1689tex)
   Nw 1689 (N-Dealkylated Safinamide) [extracellular space] <=> Nw 1689 (N-Dealkylated Safinamide) [periplasm]

970. Sulfathiazole Glucuronide diffusion extracellular to periplasm (SFTZ_GLCtex)
   Sulfathiazole Glucuronide [extracellular space] <=> Sulfathiazole Glucuronide [periplasm]

971. Glucuronate transport in via proton symport Sulfathiazole Glucuronide, periplasmatic (SFTZ_GLCt2pp)
   proton [periplasm] + Sulfathiazole Glucuronide [periplasm] => proton [cytosol] + Sulfathiazole Glucuronide [cytosol]

972. beta-glucuronidase reaction product export Sulfathiazole, periplasmatic (SFTZtepp)
   Sulfathiazole [cytosol] => Sulfathiazole [periplasm]

973. Sulfathiazole diffusion extracellular to periplasm (SFTZtex)
   Sulfathiazole [extracellular space] <=> Sulfathiazole [periplasm]

974. Siroheme diffusion extracellular to periplasm (SHEMEtex)
   Siroheme [extracellular space] <=> Siroheme [periplasm]

975. Siroheme transport via ABC system, periplasmatic (SHEMEabcpp)
   ATP [cytosol] + Water [cytosol] + Siroheme [periplasm] => ADP [cytosol] + proton [cytosol] + hydrogenphosphate [cytosol] + Siroheme [cytosol]

976. simvastatin-acyl-glucuronide diffusion extracellular to periplasm (SIMVGLUCtex)
   simvastatin-acyl-glucuronide [extracellular space] <=> simvastatin-acyl-glucuronide [periplasm]

977. Glucuronate transport in via proton symport simvastatin-acyl-glucuronide, periplasmatic (SIMVGLUCt2pp)
   proton [periplasm] + simvastatin-acyl-glucuronide [periplasm] => proton [cytosol] + simvastatin-acyl-glucuronide [cytosol]

978. 2-Sulfamoylacetylphenol Glucuronide diffusion extracellular to periplasm (SMAP_GLCtex)
   2-Sulfamoylacetylphenol Glucuronide [extracellular space] <=> 2-Sulfamoylacetylphenol Glucuronide [periplasm]

979. Glucuronate transport in via proton symport 2-Sulfamoylacetylphenol Glucuronide, periplasmatic (SMAP_GLCt2pp)
   proton [periplasm] + 2-Sulfamoylacetylphenol Glucuronide [periplasm] => proton [cytosol] + 2-Sulfamoylacetylphenol Glucuronide [cytosol]

980. beta-glucuronidase reaction product export 2-Sulfamoylacetylphenol, periplasmatic (SMAPtepp)
   2-Sulfamoylacetylphenol [cytosol] => 2-Sulfamoylacetylphenol [periplasm]

981. 2-Sulfamoylacetylphenol diffusion extracellular to periplasm (SMAPtex)
   2-Sulfamoylacetylphenol [extracellular space] <=> 2-Sulfamoylacetylphenol [periplasm]

982. beta-glucuronidase reaction product export simvastatin dihydroxy acid form, periplasmatic (SMVACIDtepp)
   simvastatin dihydroxy acid form [cytosol] => simvastatin dihydroxy acid form [periplasm]

983. simvastatin dihydroxy acid form diffusion extracellular to periplasm (SMVACIDtex)
   simvastatin dihydroxy acid form [extracellular space] <=> simvastatin dihydroxy acid form [periplasm]

984. SN38 glucuronide diffusion extracellular to periplasm (SN38Gtex)
   SN38 glucuronide [extracellular space] <=> SN38 glucuronide [periplasm]

985. Glucuronate transport in via proton symport SN38 glucuronide, periplasmatic (SN38Gt2pp)
   proton [periplasm] + SN38 glucuronide [periplasm] => proton [cytosol] + SN38 glucuronide [cytosol]

986. beta-glucuronidase reaction product export SN-38 (active metabolite of irinotecan), periplasmatic (SN38tepp)
   SN-38 [cytosol] => SN-38 [periplasm]

987. SN-38 diffusion extracellular to periplasm (SN38tex)
   SN-38 [extracellular space] <=> SN-38 [periplasm]

988. sulfate diffusion extracellular to periplasm (SO4tex)
   sulfate [extracellular space] <=> sulfate [periplasm]

989. sulfate transport in via proton symport, periplasmatic (SO4t2pp)
   proton [periplasm] + sulfate [periplasm] <=> proton [cytosol] + sulfate [cytosol]

990. sulfate transport via ABC system, periplasmatic (SULabcpp), EC 3.6.3.25
   ATP [cytosol] + Water [cytosol] + sulfate [periplasm] => ADP [cytosol] + proton [cytosol] + hydrogenphosphate [cytosol] + sulfate [cytosol]

991. Spermidine diffusion extracellular to periplasm (SPMDtex)
   Spermidine [extracellular space] <=> Spermidine [periplasm]

992. spermidine transport via ABC system, periplasmatic (SPMDabcpp), EC 3.6.3.31
   ATP [cytosol] + Water [cytosol] + Spermidine [periplasm] => ADP [cytosol] + proton [cytosol] + hydrogenphosphate [cytosol] + Spermidine [cytosol]

993. Sulfinpyrazone Glucuronide diffusion extracellular to periplasm (SPZ_GLCtex)
   Sulfinpyrazone Glucuronide [extracellular space] <=> Sulfinpyrazone Glucuronide [periplasm]

994. Glucuronate transport in via proton symport Sulfinpyrazone Glucuronide, periplasmatic (SPZ_GLCt2pp)
   proton [periplasm] + Sulfinpyrazone Glucuronide [periplasm] => proton [cytosol] + Sulfinpyrazone Glucuronide [cytosol]

995. Sulfinpyrazone Sulfone Glucuronide diffusion extracellular to periplasm (SPZ_SFN_GLCtex)
   Sulfinpyrazone Sulfone Glucuronide [extracellular space] <=> Sulfinpyrazone Sulfone Glucuronide [periplasm]

996. Glucuronate transport in via proton symport Sulfinpyrazone Sulfone Glucuronide, periplasmatic (SPZ_SFN_GLCt2pp)
   proton [periplasm] + Sulfinpyrazone Sulfone Glucuronide [periplasm] => proton [cytosol] + Sulfinpyrazone Sulfone Glucuronide [cytosol]

997. beta-glucuronidase reaction product export Sulfinpyrazone Sulfone, periplasmatic (SPZ_SFNtepp)
   Sulfinpyrazone Sulfone [cytosol] => Sulfinpyrazone Sulfone [periplasm]

998. Sulfinpyrazone Sulfone diffusion extracellular to periplasm (SPZ_SFNtex)
   Sulfinpyrazone Sulfone [extracellular space] <=> Sulfinpyrazone Sulfone [periplasm]

999. beta-glucuronidase reaction product export Sulfinpyrazone, periplasmatic (SPZtepp)
   Sulfinpyrazone [cytosol] => Sulfinpyrazone [periplasm]

1000. Sulfinpyrazone diffusion extracellular to periplasm (SPZtex)
   Sulfinpyrazone [extracellular space] <=> Sulfinpyrazone [periplasm]

1001. Sitagliptin M3 (Ether Glucuronide Conjugate Of A Hydroxylated Derivative) diffusion extracellular to periplasm (STG_M3tex)
   Sitagliptin M3 (Ether Glucuronide Conjugate Of A Hydroxylated Derivative) [extracellular space] <=> Sitagliptin M3 (Ether Glucuronide Conjugate Of A Hydroxylated Derivative) [periplasm]

1002. Glucuronate transport in via proton symport Sitagliptin M3 (Ether Glucuronide Conjugate Of A Hydroxylated Derivative), periplasm... <Preview truncated at 128 characters> (STG_M3t2pp)
   proton [periplasm] + Sitagliptin M3 (Ether Glucuronide Conjugate Of A Hydroxylated Derivative) [periplasm] => proton [cytosol] + Sitagliptin M3 (Ether Glucuronide Conjugate Of A Hydroxylated Derivative) [cytosol]

1003. Sitagliptin M4 (N-Carbomyl Glucuronide Conjugate) diffusion extracellular to periplasm (STG_M4tex)
   Sitagliptin M4 (N-Carbomyl Glucuronide Conjugate) [extracellular space] <=> Sitagliptin M4 (N-Carbomyl Glucuronide Conjugate) [periplasm]

1004. Glucuronate transport in via proton symport Sitagliptin M4 (N-Carbomyl Glucuronide Conjugate), periplasmatic (STG_M4t2pp)
   proton [periplasm] + Sitagliptin M4 (N-Carbomyl Glucuronide Conjugate) [periplasm] => proton [cytosol] + Sitagliptin M4 (N-Carbomyl Glucuronide Conjugate) [cytosol]

1005. beta-glucuronidase reaction product export Sitagliptin, periplasmatic (STGtepp)
   Sitagliptin [cytosol] => Sitagliptin [periplasm]

1006. Sitagliptin diffusion extracellular to periplasm (STGtex)
   Sitagliptin [extracellular space] <=> Sitagliptin [periplasm]

1007. Sucrose diffusion extracellular to periplasm (SUCRtex)
   Sucrose [extracellular space] <=> Sucrose [periplasm]

1008. sucrose transport via PEP:Pyr PTS, periplasmatic (SUCptspp)
   Phosphoenolpyruvate [cytosol] + Sucrose [periplasm] => Pyruvate [cytosol] + Sucrose 6-phosphate [cytosol]

1009. sulfoacetate diffusion extracellular to periplasm (SULFACtex)
   sulfoacetate [extracellular space] <=> sulfoacetate [periplasm]

1010. sulfoacetate transport via ABC system, periplasmatic (SULFACabcpp)
   ATP [cytosol] + Water [cytosol] + sulfoacetate [periplasm] => ADP [cytosol] + proton [cytosol] + hydrogenphosphate [cytosol] + sulfoacetate [cytosol]

1011. S-4-Hydroxywarfarin Glucuronate diffusion extracellular to periplasm (S_4OH_WARF_GLCtex)
   S-4-Hydroxywarfarin Glucuronate [extracellular space] <=> S-4-Hydroxywarfarin Glucuronate [periplasm]

1012. Glucuronate transport in via proton symport S-4-Hydroxywarfarin Glucuronate, periplasmatic (S_4OH_WARF_GLCt2pp)
   S-4-Hydroxywarfarin Glucuronate [periplasm] + proton [periplasm] => S-4-Hydroxywarfarin Glucuronate [cytosol] + proton [cytosol]

1013. beta-glucuronidase reaction product export S-4-Hydroxywarfarin, periplasmatic (S_4OH_WARFtepp)
   S-4-Hydroxywarfarin [cytosol] => S-4-Hydroxywarfarin [periplasm]

1014. S-4-Hydroxywarfarin diffusion extracellular to periplasm (S_4OH_WARFtex)
   S-4-Hydroxywarfarin [extracellular space] <=> S-4-Hydroxywarfarin [periplasm]

1015. S-6-Hydroxywarfarin Glucuronate diffusion extracellular to periplasm (S_6OH_WARF_GLCtex)
   S-6-Hydroxywarfarin Glucuronate [extracellular space] <=> S-6-Hydroxywarfarin Glucuronate [periplasm]

1016. Glucuronate transport in via proton symport S-6-Hydroxywarfarin Glucuronate, periplasmatic (S_6OH_WARF_GLCt2pp)
   S-6-Hydroxywarfarin Glucuronate [periplasm] + proton [periplasm] => S-6-Hydroxywarfarin Glucuronate [cytosol] + proton [cytosol]

1017. beta-glucuronidase reaction product export S-6-Hydroxywarfarin, periplasmatic (S_6OH_WARFtepp)
   S-6-Hydroxywarfarin [cytosol] => S-6-Hydroxywarfarin [periplasm]

1018. S-6-Hydroxywarfarin diffusion extracellular to periplasm (S_6OH_WARFtex)
   S-6-Hydroxywarfarin [extracellular space] <=> S-6-Hydroxywarfarin [periplasm]

1019. D-Tagaturonate diffusion extracellular to periplasm (TAGURtex)
   D-Tagaturonate [extracellular space] <=> D-Tagaturonate [periplasm]

1020. D-Tagaturonate transport via ABC system, periplasmatic (TAGURabcpp)
   ATP [cytosol] + Water [cytosol] + D-Tagaturonate [periplasm] => ADP [cytosol] + proton [cytosol] + hydrogenphosphate [cytosol] + D-Tagaturonate [cytosol]

1021. N-(2-Methyl-3-Chlorophenyl)-Anthranilic Acid diffusion extracellular to periplasm (TATtex)
   N-(2-Methyl-3-Chlorophenyl)-Anthranilic Acid [extracellular space] <=> N-(2-Methyl-3-Chlorophenyl)-Anthranilic Acid [periplasm]

1022. Glucuronate transport in via proton symport N-(2-Methyl-3-Chlorophenyl)-Anthranilic Acid, periplasmatic (TATt2pp)
   proton [periplasm] + N-(2-Methyl-3-Chlorophenyl)-Anthranilic Acid [periplasm] => proton [cytosol] + N-(2-Methyl-3-Chlorophenyl)-Anthranilic Acid [cytosol]

1023. Taurine diffusion extracellular to periplasm (TAURtex)
   Taurine [extracellular space] <=> Taurine [periplasm]

1024. taurine transport via ABC system, periplasmatic (TAURabcpp), EC 3.6.3.36
   ATP [cytosol] + Water [cytosol] + Taurine [periplasm] => ADP [cytosol] + proton [cytosol] + hydrogenphosphate [cytosol] + Taurine [cytosol]

1025. Taurocholate diffusion extracellular to periplasm (TCHOLAtex)
   taurocholate [extracellular space] <=> taurocholate [periplasm]

1026. taurochenodeoxycholate diffusion extracellular to periplasm (TDCHOLAtex)
   taurochenodeoxycholate [extracellular space] <=> taurochenodeoxycholate [periplasm]

1027. Taurodeoxycholic acid diffusion extracellular to periplasm (TDECHOLAtex)
   Taurodeoxycholic acid [extracellular space] <=> Taurodeoxycholic acid [periplasm]

1028. Troglitazone Glucuronide diffusion extracellular to periplasm (TGZ_GLCtex)
   Troglitazone Glucuronide [extracellular space] <=> Troglitazone Glucuronide [periplasm]

1029. Glucuronate transport in via proton symport Troglitazone Glucuronide, periplasmatic (TGZ_GLCt2pp)
   proton [periplasm] + Troglitazone Glucuronide [periplasm] => proton [cytosol] + Troglitazone Glucuronide [cytosol]

1030. beta-glucuronidase reaction product export Troglitazone, periplasmatic (TGZtepp)
   Troglitazone [cytosol] => Troglitazone [periplasm]

1031. Troglitazone diffusion extracellular to periplasm (TGZtex)
   Troglitazone [extracellular space] <=> Troglitazone [periplasm]

1032. Tetrahydrofolate secretion, periplasmatic (THFtepp)
   5,6,7,8-Tetrahydrofolate [cytosol] => 5,6,7,8-Tetrahydrofolate [periplasm]

1033. 5,6,7,8-Tetrahydrofolate diffusion extracellular to periplasm (THFtex)
   5,6,7,8-Tetrahydrofolate [extracellular space] <=> 5,6,7,8-Tetrahydrofolate [periplasm]

1034. Thiamin diffusion extracellular to periplasm (THMtex)
   Thiamin [extracellular space] <=> Thiamin [periplasm]

1035. thiamine transport via ABC system, periplasmatic (THMabcpp)
   ATP [cytosol] + Water [cytosol] + Thiamin [periplasm] => ADP [cytosol] + proton [cytosol] + hydrogenphosphate [cytosol] + Thiamin [cytosol]

1036. Thiamine Transport in via Proton Antiport, periplasmatic (THMt3pp)
   proton [cytosol] + Thiamin [periplasm] <=> proton [periplasm] + Thiamin [cytosol]

1037. L-threonine diffusion extracellular to periplasm (THR_Ltex)
   L-threonine [extracellular space] <=> L-threonine [periplasm]

1038. L-threonine reversible transport via proton symport, periplasmatic (THRt2rpp)
   proton [periplasm] + L-threonine [periplasm] <=> proton [cytosol] + L-threonine [cytosol]

1039. beta-glucuronidase reaction product export thiomethyl-sulphoxide-conjugate-acetaminophen, periplasmatic (THSACMPtepp)
   thiomethyl-sulphoxide-conjugate-acetaminophen [cytosol] => thiomethyl-sulphoxide-conjugate-acetaminophen [periplasm]

1040. thiomethyl-sulphoxide-conjugate-acetaminophen diffusion extracellular to periplasm (THSACMPtex)
   thiomethyl-sulphoxide-conjugate-acetaminophen [extracellular space] <=> thiomethyl-sulphoxide-conjugate-acetaminophen [periplasm]

1041. Thymidine diffusion extracellular to periplasm (THYMDtex)
   Thymidine [extracellular space] <=> Thymidine [periplasm]

1042. Thymidine Transport in via Proton Symport Reversible, periplasmatic (THMDt2rpp)
   proton [periplasm] + Thymidine [periplasm] <=> proton [cytosol] + Thymidine [cytosol]

1043. beta-glucuronidase reaction product export Tolfenamic Acid 1A, periplasmatic (TLF_A_1Atepp)
   Tolfenamic Acid 1A [cytosol] => Tolfenamic Acid 1A [periplasm]

1044. Tolfenamic Acid 1A diffusion extracellular to periplasm (TLF_A_1Atex)
   Tolfenamic Acid 1A [extracellular space] <=> Tolfenamic Acid 1A [periplasm]

1045. beta-glucuronidase reaction product export Tolfenamic Acid 1B, periplasmatic (TLF_A_1Btepp)
   Tolfenamic Acid 1B [cytosol] => Tolfenamic Acid 1B [periplasm]

1046. Tolfenamic Acid 1B diffusion extracellular to periplasm (TLF_A_1Btex)
   Tolfenamic Acid 1B [extracellular space] <=> Tolfenamic Acid 1B [periplasm]

1047. beta-glucuronidase reaction product export Tolfenamic Acid 1X, periplasmatic (TLF_A_1Xtepp)
   Tolfenamic Acid 1X [cytosol] => Tolfenamic Acid 1X [periplasm]

1048. Tolfenamic Acid 1X diffusion extracellular to periplasm (TLF_A_1Xtex)
   Tolfenamic Acid 1X [extracellular space] <=> Tolfenamic Acid 1X [periplasm]

1049. beta-glucuronidase reaction product export Tolfenamic Acid 2A, periplasmatic (TLF_A_2Atepp)
   Tolfenamic Acid 2A [cytosol] => Tolfenamic Acid 2A [periplasm]

1050. Tolfenamic Acid 2A diffusion extracellular to periplasm (TLF_A_2Atex)
   Tolfenamic Acid 2A [extracellular space] <=> Tolfenamic Acid 2A [periplasm]

1051. beta-glucuronidase reaction product export Tolfenamic Acid 2, periplasmatic (TLF_A_2tepp)
   Tolfenamic Acid 2 [cytosol] => Tolfenamic Acid 2 [periplasm]

1052. Tolfenamic Acid 2 diffusion extracellular to periplasm (TLF_A_2tex)
   Tolfenamic Acid 2 [extracellular space] <=> Tolfenamic Acid 2 [periplasm]

1053. beta-glucuronidase reaction product export Tolfenamic Acid 3, periplasmatic (TLF_A_3tepp)
   Tolfenamic Acid 3 [cytosol] => Tolfenamic Acid 3 [periplasm]

1054. Tolfenamic Acid 3 diffusion extracellular to periplasm (TLF_A_3tex)
   Tolfenamic Acid 3 [extracellular space] <=> Tolfenamic Acid 3 [periplasm]

1055. beta-glucuronidase reaction product export Tolfenamic Acid 4, periplasmatic (TLF_A_4tepp)
   Tolfenamic Acid 4 [cytosol] => Tolfenamic Acid 4 [periplasm]

1056. Tolfenamic Acid 4 diffusion extracellular to periplasm (TLF_A_4tex)
   Tolfenamic Acid 4 [extracellular space] <=> Tolfenamic Acid 4 [periplasm]

1057. N-(2-Hydroxymethyl-3-Chlorophenyl)-Anthranilic Acid  diffusion extracellular to periplasm (TLF_A_M1tex)
   N-(2-Hydroxymethyl-3-Chlorophenyl)-Anthranilic Acid [extracellular space] <=> N-(2-Hydroxymethyl-3-Chlorophenyl)-Anthranilic Acid [periplasm]

1058. Glucuronate transport in via proton symport N-(2-Hydroxymethyl-3-Chlorophenyl)-Anthranilic Acid, periplasmatic (TLF_A_M1t2pp)
   proton [periplasm] + N-(2-Hydroxymethyl-3-Chlorophenyl)-Anthranilic Acid [periplasm] => proton [cytosol] + N-(2-Hydroxymethyl-3-Chlorophenyl)-Anthranilic Acid [cytosol]

1059. N-(2-Hydroxymethyl-3-Chloro-4-Hydroxyphenyl)-Anthranilic Acid  diffusion extracellular to periplasm (TLF_A_M2tex)
   N-(2-Hydroxymethyl-3-Chloro-4-Hydroxyphenyl)-Anthranilic Acid [extracellular space] <=> N-(2-Hydroxymethyl-3-Chloro-4-Hydroxyphenyl)-Anthranilic Acid [periplasm]

1060. Glucuronate transport in via proton symport N-(2-Hydroxymethyl-3-Chloro-4-Hydroxyphenyl)-Anthranilic Acid, periplasmatic (TLF_A_M2t2pp)
   proton [periplasm] + N-(2-Hydroxymethyl-3-Chloro-4-Hydroxyphenyl)-Anthranilic Acid [periplasm] => proton [cytosol] + N-(2-Hydroxymethyl-3-Chloro-4-Hydroxyphenyl)-Anthranilic Acid [cytosol]

1061. N-(2-Formyl-3-Chlorophenyl) Anthranilic Acid  diffusion extracellular to periplasm (TLF_A_M3tex)
   N-(2-Formyl-3-Chlorophenyl) Anthranilic Acid [extracellular space] <=> N-(2-Formyl-3-Chlorophenyl) Anthranilic Acid [periplasm]

1062. Glucuronate transport in via proton symport N-(2-Formyl-3-Chlorophenyl) Anthranilic Acid, periplasmatic (TLF_A_M3t2pp)
   proton [periplasm] + N-(2-Formyl-3-Chlorophenyl) Anthranilic Acid [periplasm] => proton [cytosol] + N-(2-Formyl-3-Chlorophenyl) Anthranilic Acid [cytosol]

1063. Tolfenamic Acid M4A diffusion extracellular to periplasm (TLF_A_M4Atex)
   Tolfenamic Acid M4A [extracellular space] <=> Tolfenamic Acid M4A [periplasm]

1064. Glucuronate transport in via proton symport Tolfenamic Acid M4A, periplasmatic (TLF_A_M4At2pp)
   proton [periplasm] + Tolfenamic Acid M4A [periplasm] => proton [cytosol] + Tolfenamic Acid M4A [cytosol]

1065. N-(2-Methyl-3- Chloro-4-Hydroxyphenyl)-Anthranilic Acid  diffusion extracellular to periplasm (TLF_A_M4tex)
   N-(2-Methyl-3- Chloro-4-Hydroxyphenyl)-Anthranilic Acid [extracellular space] <=> N-(2-Methyl-3- Chloro-4-Hydroxyphenyl)-Anthranilic Acid [periplasm]

1066. Glucuronate transport in via proton symport N-(2-Methyl-3- Chloro-4-Hydroxyphenyl)-Anthranilic Acid, periplasmatic (TLF_A_M4t2pp)
   proton [periplasm] + N-(2-Methyl-3- Chloro-4-Hydroxyphenyl)-Anthranilic Acid [periplasm] => proton [cytosol] + N-(2-Methyl-3- Chloro-4-Hydroxyphenyl)-Anthranilic Acid [cytosol]

1067. Tolfenamic Acid M5A diffusion extracellular to periplasm (TLF_A_M5Atex)
   Tolfenamic Acid M5A [extracellular space] <=> Tolfenamic Acid M5A [periplasm]

1068. Glucuronate transport in via proton symport Tolfenamic Acid M5A, periplasmatic (TLF_A_M5At2pp)
   proton [periplasm] + Tolfenamic Acid M5A [periplasm] => proton [cytosol] + Tolfenamic Acid M5A [cytosol]

1069. Tolfenamic Acid M5B diffusion extracellular to periplasm (TLF_A_M5Btex)
   Tolfenamic Acid M5B [extracellular space] <=> Tolfenamic Acid M5B [periplasm]

1070. Glucuronate transport in via proton symport Tolfenamic Acid M5B, periplasmatic (TLF_A_M5Bt2pp)
   proton [periplasm] + Tolfenamic Acid M5B [periplasm] => proton [cytosol] + Tolfenamic Acid M5B [cytosol]

1071. N-(2-Methyl-3-Chloro-5-Hydroxyphenyl)-Anthranilic Acid  diffusion extracellular to periplasm (TLF_A_M5tex)
   N-(2-Methyl-3-Chloro-5-Hydroxyphenyl)-Anthranilic Acid [extracellular space] <=> N-(2-Methyl-3-Chloro-5-Hydroxyphenyl)-Anthranilic Acid [periplasm]

1072. Glucuronate transport in via proton symport N-(2-Methyl-3-Chloro-5-Hydroxyphenyl)-Anthranilic Acid, periplasmatic (TLF_A_M5t2pp)
   proton [periplasm] + N-(2-Methyl-3-Chloro-5-Hydroxyphenyl)-Anthranilic Acid [periplasm] => proton [cytosol] + N-(2-Methyl-3-Chloro-5-Hydroxyphenyl)-Anthranilic Acid [cytosol]

1073. beta-glucuronidase reaction product export N-(2-Methyl-3-Chloro-5-Hydroxyphenyl)-Anthranilic Acid, periplasmatic (TLF_A_M5tepp)
   N-(2-Methyl-3-Chloro-5-Hydroxyphenyl)-Anthranilic Acid [cytosol] => N-(2-Methyl-3-Chloro-5-Hydroxyphenyl)-Anthranilic Acid [periplasm]

1074. N-(2-Carboxy-3-Chlorophenyl)-Anthranilic Acid  diffusion extracellular to periplasm (TLF_A_M6tex)
   N-(2-Carboxy-3-Chlorophenyl)-Anthranilic Acid [extracellular space] <=> N-(2-Carboxy-3-Chlorophenyl)-Anthranilic Acid [periplasm]

1075. Glucuronate transport in via proton symport N-(2-Carboxy-3-Chlorophenyl)-Anthranilic Acid, periplasmatic (TLF_A_M6t2pp)
   proton [periplasm] + N-(2-Carboxy-3-Chlorophenyl)-Anthranilic Acid [periplasm] => proton [cytosol] + N-(2-Carboxy-3-Chlorophenyl)-Anthranilic Acid [cytosol]

1076. N-(2-Methyl-3-Chloro-4-Metoxyphenyl)-Anthranilic Acid  diffusion extracellular to periplasm (TLF_A_M9tex)
   N-(2-Methyl-3-Chloro-4-Metoxyphenyl)-Anthranilic Acid [extracellular space] <=> N-(2-Methyl-3-Chloro-4-Metoxyphenyl)-Anthranilic Acid [periplasm]

1077. Glucuronate transport in via proton symport N-(2-Methyl-3-Chloro-4-Metoxyphenyl)-Anthranilic Acid, periplasmatic (TLF_A_M9t2pp)
   proton [periplasm] + N-(2-Methyl-3-Chloro-4-Metoxyphenyl)-Anthranilic Acid [periplasm] => proton [cytosol] + N-(2-Methyl-3-Chloro-4-Metoxyphenyl)-Anthranilic Acid [cytosol]

1078. beta-glucuronidase reaction product export Tolfenamic Acid, periplasmatic (TLF_Atepp)
   Tolfenamic Acid [cytosol] => Tolfenamic Acid [periplasm]

1079. Tolfenamic Acid diffusion extracellular to periplasm (TLF_Atex)
   Tolfenamic Acid [extracellular space] <=> Tolfenamic Acid [periplasm]

1080. Telmisartan Glucuronide diffusion extracellular to periplasm (TLMS_GLCtex)
   Telmisartan Glucuronide [extracellular space] <=> Telmisartan Glucuronide [periplasm]

1081. Glucuronate transport in via proton symport Telmisartan Glucuronide, periplasmatic (TLMS_GLCt2pp)
   proton [periplasm] + Telmisartan Glucuronide [periplasm] => proton [cytosol] + Telmisartan Glucuronide [cytosol]

1082. beta-glucuronidase reaction product export Telmisartan, periplasmatic (TLMStepp)
   Telmisartan [cytosol] => Telmisartan [periplasm]

1083. Telmisartan diffusion extracellular to periplasm (TLMStex)
   Telmisartan [extracellular space] <=> Telmisartan [periplasm]

1084. beta-glucuronidase reaction product export thiomethyl-conjugate-acetaminophen, periplasmatic (TMACMPtepp)
   thiomethyl-conjugate-acetaminophen [cytosol] => thiomethyl-conjugate-acetaminophen [periplasm]

1085. thiomethyl-conjugate-acetaminophen diffusion extracellular to periplasm (TMACMPtex)
   thiomethyl-conjugate-acetaminophen [extracellular space] <=> thiomethyl-conjugate-acetaminophen [periplasm]

1086. Trimethylamine N-oxide diffusion extracellular to periplasm (TMAOtex)
   Trimethylamine N-oxide [extracellular space] <=> Trimethylamine N-oxide [periplasm]

1087. trimethylamine diffusion extracellular to periplasm (TMAtex)
   trimethylamine [extracellular space] <=> trimethylamine [periplasm]

1088. Tolcapone N-Acetyl Amino Glucuronide diffusion extracellular to periplasm (TOLCP_AC_GLCtex)
   Tolcapone N-Acetyl Amino Glucuronide [extracellular space] <=> Tolcapone N-Acetyl Amino Glucuronide [periplasm]

1089. Glucuronate transport in via proton symport Tolcapone N-Acetyl Amino Glucuronide, periplasmatic (TOLCP_AC_GLCt2pp)
   proton [periplasm] + Tolcapone N-Acetyl Amino Glucuronide [periplasm] => proton [cytosol] + Tolcapone N-Acetyl Amino Glucuronide [cytosol]

1090. beta-glucuronidase reaction product export Tolcapone N-Acetyl Amino Metabolite, periplasmatic (TOLCP_ACtepp)
   Tolcapone N-Acetyl Amino Metabolite [cytosol] => Tolcapone N-Acetyl Amino Metabolite [periplasm]

1091. Tolcapone N-Acetyl Amino Metabolite diffusion extracellular to periplasm (TOLCP_ACtex)
   Tolcapone N-Acetyl Amino Metabolite [extracellular space] <=> Tolcapone N-Acetyl Amino Metabolite [periplasm]

1092. Tolcapone Amine Glucuronide diffusion extracellular to periplasm (TOLCP_AM_GLCtex)
   Tolcapone Amine Glucuronide [extracellular space] <=> Tolcapone Amine Glucuronide [periplasm]

1093. Glucuronate transport in via proton symport Tolcapone Amine Glucuronide, periplasmatic (TOLCP_AM_GLCt2pp)
   proton [periplasm] + Tolcapone Amine Glucuronide [periplasm] => proton [cytosol] + Tolcapone Amine Glucuronide [cytosol]

1094. beta-glucuronidase reaction product export Tolcapone Amine Derivative, periplasmatic (TOLCP_AMtepp)
   Tolcapone Amine Derivative [cytosol] => Tolcapone Amine Derivative [periplasm]

1095. Tolcapone Amine Derivative diffusion extracellular to periplasm (TOLCP_AMtex)
   Tolcapone Amine Derivative [extracellular space] <=> Tolcapone Amine Derivative [periplasm]

1096. Tolcapone 3-Beta-D-Glucuronide diffusion extracellular to periplasm (TOLCP_GLCtex)
   Tolcapone 3-Beta-D-Glucuronide [extracellular space] <=> Tolcapone 3-Beta-D-Glucuronide [periplasm]

1097. Glucuronate transport in via proton symport Tolcapone 3-Beta-D-Glucuronide, periplasmatic (TOLCP_GLCt2pp)
   proton [periplasm] + Tolcapone 3-Beta-D-Glucuronide [periplasm] => proton [cytosol] + Tolcapone 3-Beta-D-Glucuronide [cytosol]

1098. beta-glucuronidase reaction product export Tolcapone?Ñ?è, periplasmatic (TOLCPtepp)
   Tolcapone [cytosol] => Tolcapone [periplasm]

1099. Tolcapone?Ñ?è diffusion extracellular to periplasm (TOLCPtex)
   Tolcapone [extracellular space] <=> Tolcapone [periplasm]

1100. beta-glucuronidase reaction product export Tempol Hydroxylamine, periplasmatic (TPNOHtepp)
   Tempol Hydroxylamine [cytosol] => Tempol Hydroxylamine [periplasm]

1101. Tempol Hydroxylamine diffusion extracellular to periplasm (TPNOHtex)
   Tempol Hydroxylamine [extracellular space] <=> Tempol Hydroxylamine [periplasm]

1102. Tempol 1-O-Glucuronide And 4-O-Glucoside diffusion extracellular to periplasm (TPNO_1GLC_4Gtex)
   Tempol 1-O-Glucuronide And 4-O-Glucoside [extracellular space] <=> Tempol 1-O-Glucuronide And 4-O-Glucoside [periplasm]

1103. Glucuronate transport in via proton symport Tempol 1-O-Glucuronide And 4-O-Glucoside, periplasmatic (TPNO_1GLC_4Gt2pp)
   proton [periplasm] + Tempol 1-O-Glucuronide And 4-O-Glucoside [periplasm] => proton [cytosol] + Tempol 1-O-Glucuronide And 4-O-Glucoside [cytosol]

1104. Tempol 4-O-Glucuronide diffusion extracellular to periplasm (TPNO_4GLCtex)
   Tempol 4-O-Glucuronide [extracellular space] <=> Tempol 4-O-Glucuronide [periplasm]

1105. Glucuronate transport in via proton symport Tempol 4-O-Glucuronide, periplasmatic (TPNO_4GLCt2pp)
   proton [periplasm] + Tempol 4-O-Glucuronide [periplasm] => proton [cytosol] + Tempol 4-O-Glucuronide [cytosol]

1106. beta-glucuronidase reaction product export Tempol 4-O-Glucoside, periplasmatic (TPNO_4Gtepp)
   Tempol 4-O-Glucoside [cytosol] => Tempol 4-O-Glucoside [periplasm]

1107. Tempol 4-O-Glucoside diffusion extracellular to periplasm (TPNO_4Gtex)
   Tempol 4-O-Glucoside [extracellular space] <=> Tempol 4-O-Glucoside [periplasm]

1108. Trehalose diffusion extracellular to periplasm (TREtex)
   Trehalose [extracellular space] <=> Trehalose [periplasm]

1109. trehalose transport via PEP:Pyr PTS, periplasmatic (TREptspp), EC 2.7.1.69
   Phosphoenolpyruvate [cytosol] + Trehalose [periplasm] => Pyruvate [cytosol] + alpha,alpha-Trehalose 6-phosphate [cytosol]

1110. L-tryptophan diffusion extracellular to periplasm (TRP_Ltex)
   L-tryptophan [extracellular space] <=> L-tryptophan [periplasm]

1111. L-tryptophan reversible transport via proton symport, periplasmatic (TRPt2rpp)
   proton [periplasm] + L-tryptophan [periplasm] <=> proton [cytosol] + L-tryptophan [cytosol]

1112. thiomethyl-sulphoxide-acetaminophen-glucuronide diffusion extracellular to periplasm (TSACMGLUCtex)
   thiomethyl-sulphoxide-acetaminophen-glucuronide [extracellular space] <=> thiomethyl-sulphoxide-acetaminophen-glucuronide [periplasm]

1113. Glucuronate transport in via proton symport thiomethyl-sulphoxide-acetaminophen-glucuronide, periplasmatic (TSACMGLUCt2pp)
   proton [periplasm] + thiomethyl-sulphoxide-acetaminophen-glucuronide [periplasm] => proton [cytosol] + thiomethyl-sulphoxide-acetaminophen-glucuronide [cytosol]

1114. thiosulfate(2-) diffusion extracellular to periplasm (TSULtex)
   thiosulfate(2-) [extracellular space] <=> thiosulfate(2-) [periplasm]

1115. thiosulfate transport via ABC system, periplasmatic (TSULabcpp), EC 3.6.3.25
   ATP [cytosol] + Water [cytosol] + thiosulfate(2-) [periplasm] => ADP [cytosol] + proton [cytosol] + hydrogenphosphate [cytosol] + thiosulfate(2-) [cytosol]

1116. tetradecanoate (n-C14:0) diffusion extracellular to periplasm (TTDCAtex)
   tetradecanoate (n-C14:0) [extracellular space] <=> tetradecanoate (n-C14:0) [periplasm]

1117. Tetradecanoate transport via proton symport, periplasmatic (TTDCAt2pp)
   proton [periplasm] + tetradecanoate (n-C14:0) [periplasm] => proton [cytosol] + tetradecanoate (n-C14:0) [cytosol]

1118. L-tyrosine diffusion extracellular to periplasm (TYR_Ltex)
   L-tyrosine [extracellular space] <=> L-tyrosine [periplasm]

1119. L-tyrosine reversible transport via proton symport, periplasmatic (TYRt2rpp)
   proton [periplasm] + L-tyrosine [periplasm] <=> proton [cytosol] + L-tyrosine [cytosol]

1120. uracil diffusion extracellular to periplasm (URAtex)
   uracil [extracellular space] <=> uracil [periplasm]

1121. uracil transport in via proton symport, periplasmatic (URAt2pp)
   proton [periplasm] + uracil [periplasm] => proton [cytosol] + uracil [cytosol]

1122. Uridine diffusion extracellular to periplasm (URItex)
   Uridine [extracellular space] <=> Uridine [periplasm]

1123. Uridine Transport in via Proton Symport Reversible, periplasmatic (URIt2rpp)
   proton [periplasm] + Uridine [periplasm] <=> proton [cytosol] + Uridine [cytosol]

1124. L-valine diffusion extracellular to periplasm (VAL_Ltex)
   L-valine [extracellular space] <=> L-valine [periplasm]

1125. L-valine transport via ABC system, periplasmatic (VALabcpp)
   ATP [cytosol] + Water [cytosol] + L-valine [periplasm] => ADP [cytosol] + proton [cytosol] + hydrogenphosphate [cytosol] + L-valine [cytosol]

1126. L-valine reversible transport via proton symport, periplasmatic (VALt2rpp)
   proton [periplasm] + L-valine [periplasm] <=> proton [cytosol] + L-valine [cytosol]

1127. Xanthine diffusion extracellular to periplasm (XANtex)
   Xanthine [extracellular space] <=> Xanthine [periplasm]

1128. xanthine transport in via proton symport, periplasmatic (XANt2pp)
   proton [periplasm] + Xanthine [periplasm] => proton [cytosol] + Xanthine [cytosol]

1129. xanthosine diffusion extracellular to periplasm (XTSNtex)
   xanthosine [extracellular space] <=> xanthosine [periplasm]

1130. Xanthosine transport via proton symport (periplasm), periplasmatic (XTSNt2rpp)
   proton [periplasm] + xanthosine [periplasm] <=> proton [cytosol] + xanthosine [cytosol]

1131. aldehydo-D-xylose diffusion extracellular to periplasm (XYL_Dtex)
   aldehydo-D-xylose [extracellular space] <=> aldehydo-D-xylose [periplasm]

1132. D-xylose transport via ABC system, periplasmatic (XYLabcpp)
   ATP [cytosol] + Water [cytosol] + aldehydo-D-xylose [periplasm] => ADP [cytosol] + proton [cytosol] + hydrogenphosphate [cytosol] + aldehydo-D-xylose [cytosol]

1133. D-Xylose Reversible Transport, periplasmatic (XYLtpp)
   aldehydo-D-xylose [periplasm] <=> aldehydo-D-xylose [cytosol]

1134. Zinc diffusion extracellular to periplasm (ZN2tex)
   Zinc [extracellular space] <=> Zinc [periplasm]

1135. zinc transport via ABC system, periplasmatic (ZNabcpp), EC 3.6.3.5
   ATP [cytosol] + Water [cytosol] + Zinc [periplasm] => ADP [cytosol] + proton [cytosol] + hydrogenphosphate [cytosol] + Zinc [cytosol]